A KEGG organism pathway
Organism: Staphylococcus aureus subsp. aureus ST228/16125 (MRSA) (Prokaryotes > Bacteria > Bacilli > Staphylococcus) (part 1 of 6)
Projected from a reference pathway through KEGG orthologs, so not all of it need apply to this organism.

Reaction sequence 1
(1) Acetyl-CoA + Oxaloacetate <=> Citrate. Citrate + CoA <=> Acetyl-CoA + H2O + Oxaloacetate (R00351, EC 2.3.3.5). Catalysed by 2-methylcitrate synthase: citZ (SAI5S5_1012320).
(2) Citrate <=> Isocitrate. Citrate <=> cis-Aconitate + H2O (R01325, EC 4.2.1.3). Catalysed by aconitate hydratase A / 2-methylisocitrate dehydratase: acnA (SAI5S5_1009660). Then: Isocitrate <=> cis-Aconitate + H2O (R01900, EC 4.2.1.3). Catalysed by aconitate hydratase A / 2-methylisocitrate dehydratase: acnA. Alternatively: Citrate <=> Isocitrate (R01324, EC 4.2.1.3). Catalysed by aconitate hydratase A / 2-methylisocitrate dehydratase: acnA.
(3) Isocitrate <=> 2-Oxoglutarate. Isocitrate + NADP+ <=> Oxalosuccinate + NADPH + H+ (R01899, EC 1.1.1.42). Catalysed by isocitrate dehydrogenase: icd (SAI5S5_1012310). Then: Oxalosuccinate <=> 2-Oxoglutarate + CO2 (R00268, EC 1.1.1.42). Catalysed by isocitrate dehydrogenase: icd. Alternatively: Isocitrate + NADP+ <=> 2-Oxoglutarate + CO2 + NADPH + H+ (R00267, EC 1.1.1.42). Catalysed by isocitrate dehydrogenase: icd.
(4) 2-Oxoglutarate + Enzyme N6-(lipoyl)lysine => [Dihydrolipoyllysine-residue succinyltransferase] S-succinyldihydrolipoyllysine. 2-Oxoglutarate + Thiamin diphosphate <=> 3-Carboxy-1-hydroxypropyl-ThPP + CO2 (R00621, EC 1.2.4.2). Catalysed by 2-oxoglutarate dehydrogenase E1 component: odhA (SAI5S5_1010180). Then: 3-Carboxy-1-hydroxypropyl-ThPP + Enzyme N6-(lipoyl)lysine <=> [Dihydrolipoyllysine-residue succinyltransferase] S-succinyldihydrolipoyllysine + Thiamin diphosphate (R03316, EC 1.2.4.2). Catalysed by 2-oxoglutarate dehydrogenase E1 component: odhA. Alternatively: 2-Oxoglutarate + Enzyme N6-(lipoyl)lysine <=> [Dihydrolipoyllysine-residue succinyltransferase] S-succinyldihydrolipoyllysine + CO2 (R01700, EC 1.2.4.2). Catalysed by 2-oxoglutarate dehydrogenase E1 component: odhA.
(5) [Dihydrolipoyllysine-residue succinyltransferase] S-succinyldihydrolipoyllysine => Succinyl-CoA + Enzyme N6-(dihydrolipoyl)lysine. Succinyl-CoA + Enzyme N6-(dihydrolipoyl)lysine <=> CoA + [Dihydrolipoyllysine-residue succinyltransferase] S-succinyldihydrolipoyllysine (R02570, EC 2.3.1.61). Catalysed by 2-oxoglutarate dehydrogenase E2 component (dihydrolipoamide succinyltransferase): odhB (SAI5S5_1010170).
(6) Enzyme N6-(dihydrolipoyl)lysine <=> Enzyme N6-(lipoyl)lysine. Enzyme N6-(dihydrolipoyl)lysine + NAD+ <=> Enzyme N6-(lipoyl)lysine + NADH + H+ (R07618, EC 1.8.1.4). Catalysed by dihydrolipoyl dehydrogenase: pdhD (SAI5S5_1007760), SAI5S5_1011010.
- Alternative to steps 4-5: 2-Oxoglutarate <=> Succinyl-CoA. 2 Reduced ferredoxin + Succinyl-CoA + CO2 + 2 H+ <=> 2 Oxidized ferredoxin + 2-Oxoglutarate + CoA (R01197, EC 1.2.7.11, 1.2.7.3). Catalysed by 2-oxoglutarate/2-oxoacid ferredoxin oxidoreductase subunit alpha: SAI5S5_1009240; 2-oxoglutarate/2-oxoacid ferredoxin oxidoreductase subunit beta: SAI5S5_1009250.
(7) Succinyl-CoA <=> Succinate. ATP + Succinate + CoA <=> ADP + Orthophosphate + Succinyl-CoA (R00405, EC 6.2.1.5). Catalysed by succinyl-CoA synthetase alpha subunit: sucD (SAI5S5_1008860); succinyl-CoA synthetase beta subunit: sucC (SAI5S5_1008850).
(8) Succinate <=> Fumarate. Quinone + Succinate <=> Hydroquinone + Fumarate (R02164, EC 1.3.5.1). Catalysed by succinate dehydrogenase flavoprotein subunit: sdhA (SAI5S5_1008140); succinate dehydrogenase iron-sulfur subunit: sdhB (SAI5S5_1008150); succinate dehydrogenase cytochrome b subunit: sdhC (SAI5S5_1008130).
(9) Fumarate <=> (S)-Malate. (S)-Malate <=> Fumarate + H2O (R01082, EC 4.2.1.2). Catalysed by fumarate hydratase, class II: fumC (SAI5S5_1013660).
(10) (S)-Malate <=> Oxaloacetate. (S)-Malate + Quinone <=> Oxaloacetate + Hydroquinone (R00361, EC 1.1.5.4). Catalysed by malate dehydrogenase (quinone): mqo1 (SAI5S5_1017470), mqo (SAI5S5_1019410).

Reaction sequence 2
(1) beta-D-Glucose 6-phosphate <=> D-Glucono-1,5-lactone 6-phosphate. beta-D-Glucose 6-phosphate + NADP+ <=> D-Glucono-1,5-lactone 6-phosphate + NADPH + H+ (R02736, EC 1.1.1.363, 1.1.1.49). Catalysed by glucose-6-phosphate 1-dehydrogenase: SAI5S5_1010900. Alternatively: beta-D-Glucose 6-phosphate + NAD+ <=> D-Glucono-1,5-lactone 6-phosphate + NADH + H+ (R10907, EC 1.1.1.363). Catalysed by glucose-6-phosphate 1-dehydrogenase: SAI5S5_1010900.
(2) D-Glucono-1,5-lactone 6-phosphate <=> 6-Phospho-D-gluconate. D-Glucono-1,5-lactone 6-phosphate + H2O <=> 6-Phospho-D-gluconate (R02035, EC 3.1.1.31). Catalysed by 6-phosphogluconolactonase: SAI5S5_1014540.
(3) 6-Phospho-D-gluconate <=> D-Ribulose 5-phosphate. 6-Phospho-D-gluconate + NADP+ <=> D-Ribulose 5-phosphate + CO2 + NADPH + H+ (R01528, EC 1.1.1.44). Catalysed by 6-phosphogluconate dehydrogenase: gnd (SAI5S5_1010950). Alternatively: 6-Phospho-D-gluconate + NAD+ <=> D-Ribulose 5-phosphate + CO2 + NADH + H+ (R10221, EC 1.1.1.343). Catalysed by 6-phosphogluconate dehydrogenase: gnd.
(4) D-Ribulose 5-phosphate <=> D-Xylulose 5-phosphate (R01529, EC 5.1.3.1). Catalysed by ribulose-phosphate 3-epimerase: cfxE (SAI5S5_1008680).
(5) From the product of step 3: D-Ribulose 5-phosphate <=> D-Ribose 5-phosphate. D-Ribose 5-phosphate <=> D-Ribulose 5-phosphate (R01056, EC 5.3.1.6). Catalysed by ribose 5-phosphate isomerase A: rpiA (SAI5S5_1017230).
(6) D-Ribose 5-phosphate + D-Xylulose 5-phosphate <=> Sedoheptulose 7-phosphate + D-Glyceraldehyde 3-phosphate. Sedoheptulose 7-phosphate + D-Glyceraldehyde 3-phosphate <=> D-Ribose 5-phosphate + D-Xylulose 5-phosphate (R01641, EC 2.2.1.1). Catalysed by transketolase: tkt (SAI5S5_1009600).
(7) Sedoheptulose 7-phosphate + D-Glyceraldehyde 3-phosphate <=> D-Erythrose 4-phosphate + D-Fructose 6-phosphate (R08575, EC 2.2.1.2). Catalysed by transaldolase: SAI5S5_1013040.
(8) D-Erythrose 4-phosphate + D-Xylulose 5-phosphate <=> D-Fructose 6-phosphate + D-Glyceraldehyde 3-phosphate. D-Fructose 6-phosphate + D-Glyceraldehyde 3-phosphate <=> D-Erythrose 4-phosphate + D-Xylulose 5-phosphate (R01067, EC 2.2.1.1). Catalysed by transketolase: tkt.
(9) D-Fructose 6-phosphate <=> alpha-D-Glucose 6-phosphate. alpha-D-Glucose 6-phosphate <=> D-Fructose 6-phosphate (R13199, EC 5.3.1.9). Catalysed by glucose-6-phosphate isomerase: pgi (SAI5S5_1006700).
(10) alpha-D-Glucose 6-phosphate <=> beta-D-Glucose 6-phosphate (R02739, EC 5.3.1.9). Catalysed by glucose-6-phosphate isomerase: pgi.

Reaction sequence 3
(1) alpha-D-Glucose <=> alpha-D-Glucose 6-phosphate. ATP + alpha-D-Glucose <=> ADP + alpha-D-Glucose 6-phosphate (R01786, EC 2.7.1.2). Catalysed by glucokinase: glcK (SAI5S5_1011190).
(2) alpha-D-Glucose 6-phosphate <=> D-Fructose 6-phosphate. Reaction R13199 (pgi), as in step 9 of reaction sequence 2.
(3) D-Fructose 6-phosphate <=> D-Fructose 1,6-bisphosphate. ATP + D-Fructose 6-phosphate <=> ADP + D-Fructose 1,6-bisphosphate (R00756, EC 2.7.1.11). Catalysed by 6-phosphofructokinase 1: pfkA (SAI5S5_1012350).
(4) D-Fructose 1,6-bisphosphate <=> Glycerone phosphate + D-Glyceraldehyde 3-phosphate (R01068, EC 4.1.2.13). Catalysed by fructose-bisphosphate aldolase, class I: fda (SAI5S5_1019400); fructose-bisphosphate aldolase, class II: fba (SAI5S5_1015600).
(5) Glycerone phosphate <=> D-Glyceraldehyde 3-phosphate. D-Glyceraldehyde 3-phosphate <=> Glycerone phosphate (R01015, EC 5.3.1.1). Catalysed by triosephosphate isomerase (TIM): tpiA (SAI5S5_1006050).
(6) D-Glyceraldehyde 3-phosphate <=> 3-Phospho-D-glyceroyl phosphate. D-Glyceraldehyde 3-phosphate + Orthophosphate + NAD+ <=> 3-Phospho-D-glyceroyl phosphate + NADH + H+ (R01061, EC 1.2.1.12, 1.2.1.59). Catalysed by glyceraldehyde 3-phosphate dehydrogenase (phosphorylating): gapA1 (SAI5S5_1006030); glyceraldehyde-3-phosphate dehydrogenase (NAD(P)+) (phosphorylating): gapA2 (SAI5S5_1012240). Alternatively: D-Glyceraldehyde 3-phosphate + Orthophosphate + NADP+ <=> 3-Phospho-D-glyceroyl phosphate + NADPH + H+ (R01063, EC 1.2.1.59). Catalysed by glyceraldehyde-3-phosphate dehydrogenase (NAD(P)+) (phosphorylating): gapA2.
(7) 3-Phospho-D-glyceroyl phosphate <=> 3-Phospho-D-glycerate. ATP + 3-Phospho-D-glycerate <=> ADP + 3-Phospho-D-glyceroyl phosphate (R01512, EC 2.7.2.3). Catalysed by phosphoglycerate kinase: pgk (SAI5S5_1006040).
(8) 3-Phospho-D-glycerate <=> 2-Phospho-D-glycerate. 2-Phospho-D-glycerate <=> 3-Phospho-D-glycerate (R01518, EC 5.4.2.11, 5.4.2.12). Catalysed by 2,3-bisphosphoglycerate-dependent phosphoglycerate mutase: SAI5S5_1002840, gpmA (SAI5S5_1017850); 2,3-bisphosphoglycerate-independent phosphoglycerate mutase: gpmI (SAI5S5_1006060).
(9) 2-Phospho-D-glycerate <=> Phosphoenolpyruvate. 2-Phospho-D-glycerate <=> Phosphoenolpyruvate + H2O (R00658, EC 4.2.1.11). Catalysed by enolase 1/2/3: eno (SAI5S5_1006070).
(10) Phosphoenolpyruvate <=> Pyruvate. ATP + Pyruvate <=> ADP + Phosphoenolpyruvate (R00200, EC 2.7.1.40). Catalysed by pyruvate kinase: pyk (SAI5S5_1012340).

Reaction sequence 4 (genes listed for only part of it)
(1) L-Aspartate <=> 4-Phospho-L-aspartate. ATP + L-Aspartate <=> ADP + 4-Phospho-L-aspartate (R00480, EC 2.7.2.4). Catalysed by aspartate kinase: SAI5S5_1009500, lysC (SAI5S5_1010030).
(2) 4-Phospho-L-aspartate <=> L-Aspartate 4-semialdehyde. L-Aspartate 4-semialdehyde + Orthophosphate + NADP+ <=> 4-Phospho-L-aspartate + NADPH + H+ (R02291, EC 1.2.1.11). Catalysed by aspartate-semialdehyde dehydrogenase: asd (SAI5S5_1010040).
(3) L-Aspartate 4-semialdehyde <=> L-Homoserine. L-Homoserine + NAD+ <=> L-Aspartate 4-semialdehyde + NADH + H+ (R01773, EC 1.1.1.3). Catalysed by homoserine dehydrogenase: dhoM (SAI5S5_1009510). Alternatively: L-Homoserine + NADP+ <=> L-Aspartate 4-semialdehyde + NADPH + H+ (R01775, EC 1.1.1.3). Catalysed by homoserine dehydrogenase: dhoM.
(4) L-Homoserine <=> O-Succinyl-L-homoserine. Succinyl-CoA + L-Homoserine <=> CoA + O-Succinyl-L-homoserine (R01777, EC 2.3.1.46). Catalysed by homoserine O-acetyltransferase/O-succinyltransferase: SAI5S5_1000100.
(5) O-Succinyl-L-homoserine <=> L-Cystathionine. O-Succinyl-L-homoserine + L-Cysteine <=> L-Cystathionine + Succinate (R03260, EC 2.5.1.48). Catalysed by cystathionine gamma-synthase: SAI5S5_1002760.
(6) From the product of step 3: L-Homoserine <=> O-Phospho-L-homoserine. ATP + L-Homoserine <=> ADP + O-Phospho-L-homoserine (R01771, EC 2.7.1.39). Catalysed by homoserine kinase: thrB (SAI5S5_1009530).
(7) O-Phospho-L-homoserine <=> L-Cystathionine. Reaction R13363. No gene is listed for this step.
(8) L-Cystathionine <=> L-Homocysteine. L-Cystathionine + H2O <=> L-Homocysteine + Ammonia + Pyruvate (R01286, EC 4.4.1.13). Catalysed by cysteine-S-conjugate beta-lyase: SAI5S5_1002750.
(9) L-Homocysteine <=> L-Methionine. 5-Methyltetrahydrofolate + L-Homocysteine <=> Tetrahydrofolate + L-Methionine (R00946, EC 2.1.1.13). Catalysed by methionine synthase / methylenetetrahydrofolate reductase (NADH): SAI5S5_1002740. Alternatively: 5-Methyltetrahydropteroyltri-L-glutamate + L-Homocysteine <=> Tetrahydropteroyltri-L-glutamate + L-Methionine (R04405, EC 2.1.1.14). Catalysed by 5-methyltetrahydropteroyltriglutamate--homocysteine methyltransferase: metE (SAI5S5_1002730).

Reaction sequence 5
(1) Oxaloacetate <=> Phosphoenolpyruvate. ATP + Oxaloacetate <=> ADP + Phosphoenolpyruvate + CO2 (R00341, EC 4.1.1.49). Catalysed by phosphoenolpyruvate carboxykinase (ATP): pckA (SAI5S5_1013090).
(2) Phosphoenolpyruvate <=> 2-Phospho-D-glycerate. Reaction R00658 (eno), as in step 9 of reaction sequence 3.
(3) 2-Phospho-D-glycerate <=> 3-Phospho-D-glycerate. Reaction R01518 (SAI5S5_1002840, gpmA, gpmI), as in step 8 of reaction sequence 3.
(4) 3-Phospho-D-glycerate <=> 3-Phospho-D-glyceroyl phosphate. Reaction R01512 (pgk), as in step 7 of reaction sequence 3.
(5) 3-Phospho-D-glyceroyl phosphate <=> D-Glyceraldehyde 3-phosphate. Reaction R01061 (gapA1, gapA2), as in step 6 of reaction sequence 3. Alternatively: Reaction R01063 (gapA2), as in step 6 of reaction sequence 3.
(6) D-Glyceraldehyde 3-phosphate <=> Glycerone phosphate. Reaction R01015 (tpiA), as in step 5 of reaction sequence 3.
(7) Glycerone phosphate + D-Glyceraldehyde 3-phosphate <=> D-Fructose 1,6-bisphosphate. Reaction R01068 (fda, fba), as in step 4 of reaction sequence 3.
(8) D-Fructose 1,6-bisphosphate <=> D-Fructose 6-phosphate. D-Fructose 1,6-bisphosphate + H2O <=> D-Fructose 6-phosphate + Orthophosphate (R00762, EC 3.1.3.11). Catalysed by fructose-1,6-bisphosphatase III: fbp (SAI5S5_1018670).

Reaction sequence 6
(1) L-Glutamyl-tRNA(Glu) <=> (S)-4-Amino-5-oxopentanoate. L-Glutamyl-tRNA(Glu) + NADPH + H+ <=> (S)-4-Amino-5-oxopentanoate + tRNA(Glu) + NADP+ (R04109, EC 1.2.1.70). Catalysed by glutamyl-tRNA reductase: SAI5S5_1012120.
(2) (S)-4-Amino-5-oxopentanoate <=> 5-Aminolevulinate. 5-Aminolevulinate <=> (S)-4-Amino-5-oxopentanoate (R02272, EC 5.4.3.8). Catalysed by glutamate-1-semialdehyde 2,1-aminomutase: hemL1 (SAI5S5_1012070), hemL2 (SAI5S5_1014050).
(3) 5-Aminolevulinate <=> Porphobilinogen. 2 5-Aminolevulinate <=> Porphobilinogen + 2 H2O (R00036, EC 4.2.1.24). Catalysed by porphobilinogen synthase: hemB (SAI5S5_1012080).
(4) Porphobilinogen <=> Hydroxymethylbilane. 4 Porphobilinogen + H2O <=> Hydroxymethylbilane + 4 Ammonia (R00084, EC 2.5.1.61). Catalysed by hydroxymethylbilane synthase: hemC (SAI5S5_1012100).
(5) Hydroxymethylbilane <=> Uroporphyrinogen III. Hydroxymethylbilane <=> Uroporphyrinogen III + H2O (R03165, EC 4.2.1.75). Catalysed by uroporphyrinogen-III synthase: hemD (SAI5S5_1012090).
(6) Uroporphyrinogen III <=> Coproporphyrinogen III. Uroporphyrinogen III <=> Coproporphyrinogen III + 4 CO2 (R03197, EC 4.1.1.37). Catalysed by uroporphyrinogen decarboxylase: hemE (SAI5S5_1013510).
(7) Coproporphyrinogen III <=> Coproporphyrin III. Coproporphyrinogen III + 3 Oxygen <=> Coproporphyrin III + 3 Hydrogen peroxide (R04178, EC 1.3.3.15). Catalysed by protoporphyrinogen/coproporphyrinogen III oxidase: hemY (SAI5S5_1013490).
(8) Coproporphyrin III <=> Fe-coproporphyrin III. Fe-coproporphyrin III + 2 H+ <=> Coproporphyrin III + Fe2+ (R11329, EC 4.99.1.9). Catalysed by protoporphyrin/coproporphyrin ferrochelatase: hemH (SAI5S5_1013500).
(9) Fe-coproporphyrin III <=> Heme. Fe-coproporphyrin III + 2 Hydrogen peroxide <=> Heme + 2 CO2 + 4 H2O (R11522, EC 1.3.98.5). Catalysed by hydrogen peroxide-dependent heme synthase: SAI5S5_1004480.

Reaction sequence 7
(1) ADP <=> dADP. dADP + Thioredoxin disulfide + H2O <=> Thioredoxin + ADP (R02017, EC 1.17.4.1). Catalysed by ribonucleoside-diphosphate reductase alpha chain: nrdE (SAI5S5_1005640); ribonucleoside-diphosphate reductase beta chain: nrdF (SAI5S5_1005650).
(2) dADP <=> dATP. ATP + dADP <=> ADP + dATP (R01137, EC 2.7.4.6). Catalysed by nucleoside-diphosphate kinase: ndk (SAI5S5_1010580).
(3) New starting compound: GDP <=> dGDP. dGDP + Thioredoxin disulfide + H2O <=> GDP + Thioredoxin (R02019, EC 1.17.4.1). Catalysed by ribonucleoside-diphosphate reductase alpha chain: nrdE; ribonucleoside-diphosphate reductase beta chain: nrdF.
(4) dGDP <=> dGTP. ATP + dGDP <=> ADP + dGTP (R01857, EC 2.7.4.6). Catalysed by nucleoside-diphosphate kinase: ndk.
(5) New starting compound: CDP <=> dCDP. dCDP + Thioredoxin disulfide + H2O <=> Thioredoxin + CDP (R02024, EC 1.17.4.1). Catalysed by ribonucleoside-diphosphate reductase alpha chain: nrdE; ribonucleoside-diphosphate reductase beta chain: nrdF.
(6) dCDP <=> dCTP. ATP + dCDP <=> ADP + dCTP (R02326, EC 2.7.4.6). Catalysed by nucleoside-diphosphate kinase: ndk.
(7) New starting compound: UDP <=> dUDP. dUDP + Thioredoxin disulfide + H2O <=> Thioredoxin + UDP (R02018, EC 1.17.4.1). Catalysed by ribonucleoside-diphosphate reductase alpha chain: nrdE; ribonucleoside-diphosphate reductase beta chain: nrdF.
(8) dUDP <=> dUTP. ATP + dUDP <=> ADP + dUTP (R02331, EC 2.7.4.6). Catalysed by nucleoside-diphosphate kinase: ndk.

Reaction sequence 8
(1) Phosphoenolpyruvate + D-Erythrose 4-phosphate <=> 2-Dehydro-3-deoxy-D-arabino-heptonate 7-phosphate. Phosphoenolpyruvate + D-Erythrose 4-phosphate + H2O <=> 2-Dehydro-3-deoxy-D-arabino-heptonate 7-phosphate + Orthophosphate (R01826, EC 2.5.1.54). Catalysed by 3-deoxy-7-phosphoheptulonate synthase / chorismate mutase: SAI5S5_1012710.
(2) 2-Dehydro-3-deoxy-D-arabino-heptonate 7-phosphate <=> 3-Dehydroquinate. 2-Dehydro-3-deoxy-D-arabino-heptonate 7-phosphate <=> 3-Dehydroquinate + Orthophosphate (R03083, EC 4.2.3.4). Catalysed by 3-dehydroquinate synthase: aroB (SAI5S5_1010560).
(3) 3-Dehydroquinate <=> 3-Dehydroshikimate. 3-Dehydroquinate <=> 3-Dehydroshikimate + H2O (R03084, EC 4.2.1.10). Catalysed by 3-dehydroquinate dehydratase I: aroD (SAI5S5_1006240).
(4) 3-Dehydroshikimate <=> Shikimate. Shikimate + NADP+ <=> 3-Dehydroshikimate + NADPH + H+ (R02413, EC 1.1.1.25). Catalysed by shikimate dehydrogenase: aroE (SAI5S5_1011570).
(5) Shikimate <=> Shikimate 3-phosphate. ATP + Shikimate <=> ADP + Shikimate 3-phosphate (R02412, EC 2.7.1.71). Catalysed by shikimate kinase: aroK (SAI5S5_1011140).
(6) Shikimate 3-phosphate <=> 5-O-(1-Carboxyvinyl)-3-phosphoshikimate. Phosphoenolpyruvate + Shikimate 3-phosphate <=> Orthophosphate + 5-O-(1-Carboxyvinyl)-3-phosphoshikimate (R03460, EC 2.5.1.19). Catalysed by 3-phosphoshikimate 1-carboxyvinyltransferase: aroA (SAI5S5_1010550).
(7) 5-O-(1-Carboxyvinyl)-3-phosphoshikimate <=> Chorismate. 5-O-(1-Carboxyvinyl)-3-phosphoshikimate <=> Chorismate + Orthophosphate (R01714, EC 4.2.3.5). Catalysed by chorismate synthase: aroC (SAI5S5_1010570).

Reaction sequence 9
(1) L-Serine <=> O-Phospho-L-serine. ATP + L-Serine <=> ADP + O-Phospho-L-serine (R12344, EC 2.7.1.225). Catalysed by L-serine kinase (ATP) / ParB family transcriptional regulator, heme-responsive regulator: SAI5S5_1000800.
(2) O-Phospho-L-serine <=> N-[(2S)-2-Amino-2-carboxyethyl]-L-glutamate. O-Phospho-L-serine + L-Glutamate <=> N-[(2S)-2-Amino-2-carboxyethyl]-L-glutamate + Orthophosphate (R11705, EC 2.5.1.140). Catalysed by N-(2-amino-2-carboxyethyl)-L-glutamate synthase: sbnA (SAI5S5_1000720).
(3) N-[(2S)-2-Amino-2-carboxyethyl]-L-glutamate <=> L-2,3-Diaminopropanoate. N-[(2S)-2-Amino-2-carboxyethyl]-L-glutamate + NAD+ + H2O <=> 2-Oxoglutarate + L-2,3-Diaminopropanoate + NADH + H+ (R11655, EC 1.5.1.51). Catalysed by N-[(2S)-2-amino-2-carboxyethyl]-L-glutamate dehydrogenase: SAI5S5_1000730.
(4) L-2,3-Diaminopropanoate + Citrate <=> 2-[(L-Alanin-3-ylcarbamoyl)methyl]-2-hydroxybutanedioate. ATP + L-2,3-Diaminopropanoate + Citrate <=> AMP + Diphosphate + 2-[(L-Alanin-3-ylcarbamoyl)methyl]-2-hydroxybutanedioate (R12308, EC 6.3.2.54). Catalysed by L-2,3-diaminopropanoate---citrate ligase: SAI5S5_1000760.
(5) 2-[(L-Alanin-3-ylcarbamoyl)methyl]-2-hydroxybutanedioate <=> 2-[(2-Aminoethylcarbamoyl)methyl]-2-hydroxybutanedioate. 2-[(L-Alanin-3-ylcarbamoyl)methyl]-2-hydroxybutanedioate <=> 2-[(2-Aminoethylcarbamoyl)methyl]-2-hydroxybutanedioate + CO2 (R12309, EC 4.1.1.117). Catalysed by 2-[(L-alanin-3-ylcarbamoyl)methyl]-2-hydroxybutanedioate decarboxylase: SAI5S5_1000790.
(6) 2-[(2-Aminoethylcarbamoyl)methyl]-2-hydroxybutanedioate <=> 2-[(L-Alanin-3-ylcarbamoyl)methyl]-3-(2-aminoethylcarbamoyl)-2-hydroxypropanoate. ATP + 2-[(2-Aminoethylcarbamoyl)methyl]-2-hydroxybutanedioate + L-2,3-Diaminopropanoate <=> AMP + Diphosphate + 2-[(L-Alanin-3-ylcarbamoyl)methyl]-3-(2-aminoethylcarbamoyl)-2-hydroxypropanoate (R12311, EC 6.3.2.55). Catalysed by 2-[(L-alanin-3-ylcarbamoyl)methyl]-3-(2-aminoethylcarbamoyl)-2-hydroxypropanoate/diaminobutyryl-citryl-ethanolamine synthase: SAI5S5_1000770.
(7) 2-[(L-Alanin-3-ylcarbamoyl)methyl]-3-(2-aminoethylcarbamoyl)-2-hydroxypropanoate <=> Staphyloferrin B. ATP + 2-[(L-Alanin-3-ylcarbamoyl)methyl]-3-(2-aminoethylcarbamoyl)-2-hydroxypropanoate + 2-Oxoglutarate <=> AMP + Diphosphate + Staphyloferrin B (R12312, EC 6.3.2.56). Catalysed by staphyloferrin B/achromobactin synthase: SAI5S5_1000740.

Reaction sequence 10
(1) D-Fructose 6-phosphate <=> D-Glucosamine 6-phosphate. L-Glutamine + D-Fructose 6-phosphate <=> L-Glutamate + D-Glucosamine 6-phosphate (R00768, EC 2.6.1.16). Catalysed by glutamine---fructose-6-phosphate transaminase (isomerizing): glmS (SAI5S5_1015860).
(2) D-Glucosamine 6-phosphate <=> alpha-D-Glucosamine 1-phosphate. alpha-D-Glucosamine 1-phosphate <=> D-Glucosamine 6-phosphate (R02060, EC 5.4.2.10). Catalysed by phosphoglucosamine mutase: glmM (SAI5S5_1015910).
(3) alpha-D-Glucosamine 1-phosphate <=> N-Acetyl-alpha-D-glucosamine 1-phosphate. Acetyl-CoA + alpha-D-Glucosamine 1-phosphate <=> CoA + N-Acetyl-alpha-D-glucosamine 1-phosphate (R05332, EC 2.3.1.157). Catalysed by bifunctional UDP-N-acetylglucosamine pyrophosphorylase / glucosamine-1-phosphate N-acetyltransferase: gcaD (SAI5S5_1003680).
(4) N-Acetyl-alpha-D-glucosamine 1-phosphate <=> UDP-N-acetyl-alpha-D-glucosamine. UTP + N-Acetyl-alpha-D-glucosamine 1-phosphate <=> Diphosphate + UDP-N-acetyl-alpha-D-glucosamine (R00416, EC 2.7.7.23). Catalysed by bifunctional UDP-N-acetylglucosamine pyrophosphorylase / glucosamine-1-phosphate N-acetyltransferase: gcaD.
(5) UDP-N-acetyl-alpha-D-glucosamine <=> UDP-N-acetyl-3-(1-carboxyvinyl)-D-glucosamine. Phosphoenolpyruvate + UDP-N-acetyl-alpha-D-glucosamine <=> UDP-N-acetyl-3-(1-carboxyvinyl)-D-glucosamine + Orthophosphate (R00660, EC 2.5.1.7). Catalysed by UDP-N-acetylglucosamine 1-carboxyvinyltransferase: murA1 (SAI5S5_1015410), murA2 (SAI5S5_1015590).
(6) UDP-N-acetyl-3-(1-carboxyvinyl)-D-glucosamine <=> UDP-N-acetylmuramate. UDP-N-acetylmuramate + NAD+ <=> UDP-N-acetyl-3-(1-carboxyvinyl)-D-glucosamine + NADH + H+ (R03191, EC 1.3.1.98). Catalysed by UDP-N-acetylmuramate dehydrogenase: murB (SAI5S5_1005700). Alternatively: UDP-N-acetylmuramate + NADP+ <=> UDP-N-acetyl-3-(1-carboxyvinyl)-D-glucosamine + NADPH + H+ (R03192, EC 1.3.1.98). Catalysed by UDP-N-acetylmuramate dehydrogenase: murB.

Reaction sequence 11
(1) IMP <=> Xanthosine 5'-phosphate. IMP + NAD+ + H2O <=> Xanthosine 5'-phosphate + NADH + H+ (R01130, EC 1.1.1.205). Catalysed by IMP dehydrogenase: guaB (SAI5S5_1002960).
(2) Xanthosine 5'-phosphate <=> GMP. ATP + Xanthosine 5'-phosphate + Ammonia <=> AMP + Diphosphate + GMP (R01230, EC 6.3.5.2). Catalysed by GMP synthase (glutamine-hydrolysing): guaA (SAI5S5_1002970). Alternatively: ATP + Xanthosine 5'-phosphate + L-Glutamine + H2O <=> AMP + Diphosphate + GMP + L-Glutamate (R01231, EC 6.3.5.2). Catalysed by GMP synthase (glutamine-hydrolysing): guaA.
(3) GMP <=> GDP. ATP + GMP <=> ADP + GDP (R00332, EC 2.7.4.8). Catalysed by guanylate kinase: gmk (SAI5S5_1008570).
(4) GDP <=> GTP. ATP + GDP <=> ADP + GTP (R00330, EC 2.7.4.6). Catalysed by nucleoside-diphosphate kinase: ndk.

Reaction sequence 12
(1) UMP <=> UDP. ATP + UMP <=> ADP + UDP (R00158, EC 2.7.4.22). Catalysed by uridylate kinase: pyrH (SAI5S5_1008980).
(2) UDP <=> UTP. ATP + UDP <=> ADP + UTP (R00156, EC 2.7.4.6). Catalysed by nucleoside-diphosphate kinase: ndk.
(3) UTP <=> CTP. ATP + UTP + Ammonia <=> ADP + Orthophosphate + CTP (R00571, EC 6.3.4.2). Catalysed by CTP synthase: pyrG (SAI5S5_1015620). Alternatively: ATP + UTP + L-Glutamine + H2O <=> ADP + Orthophosphate + CTP + L-Glutamate (R00573, EC 6.3.4.2). Catalysed by CTP synthase: pyrG.
(4) CTP <=> CDP. ATP + CDP <=> ADP + CTP (R00570, EC 2.7.4.6). Catalysed by nucleoside-diphosphate kinase: ndk.

Reaction sequence 13
(1) Pantothenate <=> D-4'-Phosphopantothenate. ATP + Pantothenate <=> ADP + D-4'-Phosphopantothenate (R03018, EC 2.7.1.33). Catalysed by type II pantothenate kinase: coaW (SAI5S5_1015650).
(2) D-4'-Phosphopantothenate <=> (R)-4'-Phosphopantothenoyl-L-cysteine. CTP + D-4'-Phosphopantothenate + L-Cysteine <=> CMP + Diphosphate + (R)-4'-Phosphopantothenoyl-L-cysteine (R04231, EC 6.3.2.5). Catalysed by phosphopantothenoylcysteine decarboxylase / phosphopantothenate---cysteine ligase: SAI5S5_1008580.
(3) (R)-4'-Phosphopantothenoyl-L-cysteine <=> Pantetheine 4'-phosphate. (R)-4'-Phosphopantothenoyl-L-cysteine <=> Pantetheine 4'-phosphate + CO2 (R03269, EC 4.1.1.36). Catalysed by phosphopantothenoylcysteine decarboxylase / phosphopantothenate---cysteine ligase: SAI5S5_1008580.
(4) Pantetheine 4'-phosphate <=> Dephospho-CoA. ATP + Pantetheine 4'-phosphate <=> Diphosphate + Dephospho-CoA (R03035, EC 2.7.7.3). Catalysed by pantetheine-phosphate adenylyltransferase: coaD (SAI5S5_1007950).
(5) Dephospho-CoA <=> CoA. ATP + Dephospho-CoA <=> ADP + CoA (R00130, EC 2.7.1.24). Catalysed by dephospho-CoA kinase: coaE (SAI5S5_1012250).

Reaction sequence 14
(1) Pimeloyl-[acyl-carrier protein] <=> 8-Amino-7-oxononanoate. Pimeloyl-[acyl-carrier protein] + L-Alanine <=> 8-Amino-7-oxononanoate + Acyl-carrier protein + CO2 (R10124, EC 2.3.1.47). Catalysed by 8-amino-7-oxononanoate synthase: SAI5S5_1017930.
(2) New starting compound: Pimeloyl-CoA <=> 8-Amino-7-oxononanoate. Pimeloyl-CoA + L-Alanine <=> 8-Amino-7-oxononanoate + CoA + CO2 (R03210, EC 2.3.1.47). Catalysed by 8-amino-7-oxononanoate synthase: SAI5S5_1017930.
(3) 8-Amino-7-oxononanoate <=> 7,8-Diaminononanoate. S-Adenosyl-L-methionine + 8-Amino-7-oxononanoate <=> S-Adenosyl-4-methylthio-2-oxobutanoate + 7,8-Diaminononanoate (R03231, EC 2.6.1.62). Catalysed by adenosylmethionine---8-amino-7-oxononanoate aminotransferase: bioA (SAI5S5_1017950).
(4) 7,8-Diaminononanoate <=> Dethiobiotin. ATP + 7,8-Diaminononanoate + CO2 <=> ADP + Orthophosphate + Dethiobiotin (R03182, EC 6.3.3.3). Catalysed by dethiobiotin synthetase: bioD (SAI5S5_1017960).
(5) Dethiobiotin <=> Biotin. Dethiobiotin + Sulfur donor + 2 S-Adenosyl-L-methionine + 2 e- + 2 H+ <=> Biotin + 2 L-Methionine + 2 5'-Deoxyadenosine (R01078, EC 2.8.1.6). Catalysed by biotin synthase: bioB (SAI5S5_1017940).

Reaction sequence 15
(1) trans,trans-Farnesyl diphosphate <=> Presqualene diphosphate. 2 trans,trans-Farnesyl diphosphate <=> Diphosphate + Presqualene diphosphate (R00702, EC 2.5.1.96). Catalysed by 4,4'-diapophytoene synthase: SAI5S5_1019010.
(2) Presqualene diphosphate <=> 4,4'-Diapophytoene. Presqualene diphosphate <=> 4,4'-Diapophytoene + Diphosphate (R09793, EC 2.5.1.96). Catalysed by 4,4'-diapophytoene synthase: SAI5S5_1019010.
(3) 4,4'-Diapophytoene <=> 4,4'-Diaponeurosporene. 4,4'-Diapophytoene + 3 FAD <=> 4,4'-Diaponeurosporene + 3 FADH2 (R07653, EC 1.3.8.2). Catalysed by 4,4'-diapophytoene desaturase: crtN (SAI5S5_1019000).
(4) 4,4'-Diaponeurosporene <=> 4,4'-Diaponeurosporen-4-al. 4,4'-Diaponeurosporene + 2 Reduced acceptor + 2 Oxygen <=> 4,4'-Diaponeurosporen-4-al + 2 Acceptor + 3 H2O (R09727, EC 1.14.99.44). Catalysed by diapolycopene oxygenase: crtP (SAI5S5_1019030).
(5) 4,4'-Diaponeurosporen-4-al <=> 4,4'-Diaponeurosporenic acid. 4,4'-Diaponeurosporen-4-al + Reduced acceptor + Oxygen <=> 4,4'-Diaponeurosporenic acid + Acceptor + H2O (R09728, EC 1.2.99.-). Catalysed by 4,4'-diapolycopenoate synthase / 4,4'-diaponeurosporenal dehydrogenase: aldH (SAI5S5_1014530); diapolycopene oxygenase: crtP.
(6) 4,4'-Diaponeurosporenic acid <=> Glucosyl-4,4'-diaponeurosporenoate (R07655, EC 2.4.1.-). Catalysed by 4,4'-diaponeurosporenoate glycosyltransferase: crtQ (SAI5S5_1019020).
(7) Glucosyl-4,4'-diaponeurosporenoate <=> Staphyloxanthin (R07656, EC 2.3.1.-). Catalysed by glycosyl-4,4'-diaponeurosporenoate acyltransferase: SAI5S5_1019040.

Reaction sequence 16
(1) IMP <=> N6-(1,2-Dicarboxyethyl)-AMP. GTP + IMP + L-Aspartate <=> GDP + Orthophosphate + N6-(1,2-Dicarboxyethyl)-AMP (R01135, EC 6.3.4.4). Catalysed by adenylosuccinate synthase: purA (SAI5S5_1000140).
(2) N6-(1,2-Dicarboxyethyl)-AMP <=> AMP. N6-(1,2-Dicarboxyethyl)-AMP <=> Fumarate + AMP (R01083, EC 4.3.2.2). Catalysed by adenylosuccinate lyase: purB (SAI5S5_1014420).
(3) AMP <=> ADP. ATP + AMP <=> 2 ADP (R00127, EC 2.7.4.3). Catalysed by adenylate kinase: adk (SAI5S5_1016480).
(4) ADP <=> ATP. ATP + NDP <=> ADP + Nucleoside triphosphate (R00331, EC 2.7.4.6). Catalysed by nucleoside-diphosphate kinase: ndk.

Reaction sequence 17
(1) Tetrahydrofolate <=> 5,10-Methylenetetrahydrofolate. 5,10-Methylenetetrahydrofolate + Glycine + H2O <=> Tetrahydrofolate + L-Serine (R00945, EC 2.1.2.1). Catalysed by glycine hydroxymethyltransferase: glyA (SAI5S5_1015510).
(2) 5,10-Methylenetetrahydrofolate <=> 5,10-Methenyltetrahydrofolate. 5,10-Methylenetetrahydrofolate + NADP+ <=> 5,10-Methenyltetrahydrofolate + NADPH (R01220, EC 1.5.1.5). Catalysed by methylenetetrahydrofolate dehydrogenase (NADP+) / methenyltetrahydrofolate cyclohydrolase: folD (SAI5S5_1007490).
(3) 5,10-Methenyltetrahydrofolate <=> 10-Formyltetrahydrofolate. 5,10-Methenyltetrahydrofolate + H2O <=> 10-Formyltetrahydrofolate + H+ (R01655, EC 3.5.4.9). Catalysed by methylenetetrahydrofolate dehydrogenase (NADP+) / methenyltetrahydrofolate cyclohydrolase: folD.
(4) 10-Formyltetrahydrofolate <=> Tetrahydrofolate. Tetrahydrofolate + Formate + ATP <=> ADP + Orthophosphate + 10-Formyltetrahydrofolate (R00943, EC 6.3.4.3). Catalysed by formate--tetrahydrofolate ligase: fhs (SAI5S5_1012660).

Reaction sequence 18
(1) D-Ribulose 5-phosphate + Formaldehyde <=> D-arabino-Hex-3-ulose 6-phosphate (R05338, EC 4.1.2.43). Catalysed by 3-hexulose-6-phosphate synthase: SAI5S5_1004370.
(2) D-arabino-Hex-3-ulose 6-phosphate <=> D-Fructose 6-phosphate (R05339, EC 5.3.1.27). Catalysed by 6-phospho-3-hexuloisomerase: SAI5S5_1004380.
(3) D-Fructose 6-phosphate <=> D-Fructose 1,6-bisphosphate. Reaction R00756 (pfkA), as in step 3 of reaction sequence 3.
(4) D-Fructose 1,6-bisphosphate <=> D-Glyceraldehyde 3-phosphate. Reaction R01068 (fda, fba), as in step 4 of reaction sequence 3.

Reaction sequence 19 (genes listed for only part of it)
(1) L-Histidine <=> Urocanate. L-Histidine <=> Urocanate + Ammonia (R01168, EC 4.3.1.3). Catalysed by histidine ammonia-lyase: hutH (SAI5S5_1000070).
(2) Urocanate <=> 4-Imidazolone-5-propanoate. 4-Imidazolone-5-propanoate <=> Urocanate + H2O (R02914, EC 4.2.1.49). Catalysed by urocanate hydratase: hutU (SAI5S5_1017180).
(3) 4-Imidazolone-5-propanoate <=> N-Formimino-L-glutamate. 4-Imidazolone-5-propanoate + H2O <=> N-Formimino-L-glutamate (R02288, EC 3.5.2.7). Catalysed by imidazolonepropionase: hutI (SAI5S5_1017170).
(4) N-Formimino-L-glutamate <=> N-Formyl-L-glutamate. Reaction R02286. No gene is listed for this step.
(5) N-Formyl-L-glutamate <=> L-Glutamate. Reaction R00525. No gene is listed for this step.

Name of this pathway: Metabolic pathways - Staphylococcus aureus subsp. aureus ST228/16125 (MRSA)
KEGG pathway sauw01100
Class: Pathway map
